SRR9274651.asm1 (Gibbons-Lab/2021_microbiome_course_data): Transport, Inner Membrane (part 2 of 2)
Organism: an organism or community that the file does not name
205 reactions and 104 genes.
The model file names no subsystems; reactions are grouped by the subsystem or pathway that their identifiers have in BiGG, VMH, KEGG or MetaCyc, so a group may be only a fragment of its pathway.

reaction | equation | compartment | EC | gene rule | PMID
PA140abcpp: Phosphatidate transport via ABC system (n-C14:0, periplasm) | ATP [cytosol] + H2O [cytosol] + 1,2-ditetradecanoyl-sn-glycerol 3-phosphate [cytosol] => ADP [cytosol] + H+ [cytosol] + 1,2-ditetradecanoyl-sn-glycerol 3-phosphate [periplasm] + Phosphate [cytosol] | several | - | k141_9_46 | -
PA141abcpp: Phosphatidate transport via ABC system (n-C14:1, periplasm) | ATP [cytosol] + H2O [cytosol] + 1,2-ditetradec-7-enoyl-sn-glycerol 3-phosphate [cytosol] => ADP [cytosol] + H+ [cytosol] + 1,2-ditetradec-7-enoyl-sn-glycerol 3-phosphate [periplasm] + Phosphate [cytosol] | several | - | k141_9_46 | -
PA160abcpp: Phosphatidate transport via ABC system (n-C16:0, periplasm) | ATP [cytosol] + H2O [cytosol] + 1,2-dihexadecanoyl-sn-glycerol 3-phosphate [cytosol] => ADP [cytosol] + H+ [cytosol] + 1,2-dihexadecanoyl-sn-glycerol 3-phosphate [periplasm] + Phosphate [cytosol] | several | - | k141_9_46 | -
PA161abcpp: Phosphatidate transport via ABC system (n-C16:1, periplasm) | ATP [cytosol] + H2O [cytosol] + 1,2-dihexadec-9-enoyl-sn-glycerol 3-phosphate [cytosol] => ADP [cytosol] + H+ [cytosol] + 1,2-dihexadec-9-enoyl-sn-glycerol 3-phosphate [periplasm] + Phosphate [cytosol] | several | - | k141_9_46 | -
PA180abcpp: Phosphatidate transport via ABC system (n-C18:0, periplasm) | ATP [cytosol] + H2O [cytosol] + 1,2-dioctadecanoyl-sn-glycerol 3-phosphate [cytosol] => ADP [cytosol] + H+ [cytosol] + 1,2-dioctadecanoyl-sn-glycerol 3-phosphate [periplasm] + Phosphate [cytosol] | several | - | k141_9_46 | -
PA181abcpp: Phosphatidate transport via ABC system (n-C18:1, periplasm) | ATP [cytosol] + H2O [cytosol] + 1,2-dioctadec-11-enoyl-sn-glycerol 3-phosphate [cytosol] => ADP [cytosol] + H+ [cytosol] + 1,2-dioctadec-11-enoyl-sn-glycerol 3-phosphate [periplasm] + Phosphate [cytosol] | several | - | k141_9_46 | -
PACt3: Phenylacetic acid transport via sodium symport MSF | Sodium [periplasm] + Phenylacetic acid [periplasm] <=> Sodium [cytosol] + Phenylacetic acid [cytosol] | several | - | - | -
PE120abcpp: Phosphatidylethanolamine transport via ABC system (n-C12:0, periplasm) | ATP [cytosol] + H2O [cytosol] + Phosphatidylethanolamine (didodecanoyl, n-C12:0) [cytosol] => ADP [cytosol] + H+ [cytosol] + Phosphatidylethanolamine (didodecanoyl, n-C12:0) [periplasm] + Phosphate [cytosol] | several | - | k141_9_46 | -
PE140abcpp: Phosphatidylethanolamine transport via ABC system (n-C14:0, periplasm) | ATP [cytosol] + H2O [cytosol] + Phosphatidylethanolamine (ditetradecanoyl, n-C14:0) [cytosol] => ADP [cytosol] + H+ [cytosol] + Phosphatidylethanolamine (ditetradecanoyl, n-C14:0) [periplasm] + Phosphate [cytosol] | several | - | k141_9_46 | -
PE141abcpp: Phosphatidylethanolamine transport via ABC system (n-C14:1, periplasm) | ATP [cytosol] + H2O [cytosol] + Phosphatidylethanolamine (ditetradec-7-enoyl, n-C14:1) [cytosol] => ADP [cytosol] + H+ [cytosol] + Phosphatidylethanolamine (ditetradec-7-enoyl, n-C14:1) [periplasm] + Phosphate [cytosol] | several | - | k141_9_46 | -
PE160abcpp: Phosphatidylethanolamine transport via ABC system (n-C16:0, periplasm) | ATP [cytosol] + H2O [cytosol] + Phosphatidylethanolamine (dihexadecanoyl, n-C16:0) [cytosol] => ADP [cytosol] + H+ [cytosol] + Phosphatidylethanolamine (dihexadecanoyl, n-C16:0) [periplasm] + Phosphate [cytosol] | several | - | k141_9_46 | -
PE161abcpp: Phosphatidylethanolamine transport via ABC system (n-C16:1, periplasm) | ATP [cytosol] + H2O [cytosol] + Phosphatidylethanolamine (dihexadec-9enoyl, n-C16:1) [cytosol] => ADP [cytosol] + H+ [cytosol] + Phosphatidylethanolamine (dihexadec-9enoyl, n-C16:1) [periplasm] + Phosphate [cytosol] | several | - | k141_9_46 | -
PE180abcpp: Phosphatidylethanolamine transport via ABC system (n-C18:0, periplasm) | ATP [cytosol] + H2O [cytosol] + Phosphatidylethanolamine (dioctadecanoyl, n-C18:0) [cytosol] => ADP [cytosol] + H+ [cytosol] + Phosphatidylethanolamine (dioctadecanoyl, n-C18:0) [periplasm] + Phosphate [cytosol] | several | - | k141_9_46 | -
PE181abcpp: Phosphatidylethanolamine transport via ABC system (n-C18:1, periplasm) | ATP [cytosol] + H2O [cytosol] + Phosphatidylethanolamine (dioctadec-11-enoyl, n-C18:1) [cytosol] => ADP [cytosol] + H+ [cytosol] + Phosphatidylethanolamine (dioctadec-11-enoyl, n-C18:1) [periplasm] + Phosphate [cytosol] | several | - | k141_9_46 | -
PG120abcpp: Phosphatidylglycerol transport via ABC system (n-C12:0, periplasm) | ATP [cytosol] + H2O [cytosol] + Phosphatidylglycerol (didodecanoyl, n-C12:0) [cytosol] => ADP [cytosol] + H+ [cytosol] + Phosphatidylglycerol (didodecanoyl, n-C12:0) [periplasm] + Phosphate [cytosol] | several | - | k141_9_46 | -
PG140abcpp: Phosphatidylglycerol transport via ABC system (n-C14:0, periplasm) | ATP [cytosol] + H2O [cytosol] + Phosphatidylglycerol (ditetradecanoyl, n-C14:0) [cytosol] => ADP [cytosol] + H+ [cytosol] + Phosphatidylglycerol (ditetradecanoyl, n-C14:0) [periplasm] + Phosphate [cytosol] | several | - | k141_9_46 | -
PG141abcpp: Phosphatidylglycerol transport via ABC system (n-C14:1, periplasm) | ATP [cytosol] + H2O [cytosol] + Phosphatidylglycerol (ditetradec-7-enoyl, n-C14:1) [cytosol] => ADP [cytosol] + H+ [cytosol] + Phosphatidylglycerol (ditetradec-7-enoyl, n-C14:1) [periplasm] + Phosphate [cytosol] | several | - | k141_9_46 | -
PG160abcpp: Phosphatidylglycerol transport via ABC system (n-C16:0, periplasm) | ATP [cytosol] + H2O [cytosol] + Phosphatidylglycerol (dihexadecanoyl, n-C16:0) [cytosol] => ADP [cytosol] + H+ [cytosol] + Phosphatidylglycerol (dihexadecanoyl, n-C16:0) [periplasm] + Phosphate [cytosol] | several | - | k141_9_46 | -
PG161abcpp: Phosphatidylglycerol transport via ABC system (n-C16:1, periplasm) | ATP [cytosol] + H2O [cytosol] + Phosphatidylglycerol (dihexadec-9-enoyl, n-C16:1) [cytosol] => ADP [cytosol] + H+ [cytosol] + Phosphatidylglycerol (dihexadec-9-enoyl, n-C16:1) [periplasm] + Phosphate [cytosol] | several | - | k141_9_46 | -
PG180abcpp: Phosphatidylglycerol transport via ABC system (n-C18:0, periplasm) | ATP [cytosol] + H2O [cytosol] + Phosphatidylglycerol (dioctadecanoyl, n-C18:0) [cytosol] => ADP [cytosol] + H+ [cytosol] + Phosphatidylglycerol (dioctadecanoyl, n-C18:0) [periplasm] + Phosphate [cytosol] | several | - | k141_9_46 | -
PG181abcpp: Phosphatidylglycerol transport via ABC system (n-C18:1, periplasm) | ATP [cytosol] + H2O [cytosol] + Phosphatidylglycerol (dioctadec-11-enoyl, n-C18:1) [cytosol] => ADP [cytosol] + H+ [cytosol] + Phosphatidylglycerol (dioctadec-11-enoyl, n-C18:1) [periplasm] + Phosphate [cytosol] | several | - | k141_9_46 | -
PGP120abcpp: Phosphatidylglycerophosphate transport via ABC system (n-C12:0, periplasm) | ATP [cytosol] + H2O [cytosol] + Phosphatidylglycerophosphate (didodecanoyl, n-C12:0) [cytosol] => ADP [cytosol] + H+ [cytosol] + Phosphatidylglycerophosphate (didodecanoyl, n-C12:0) [periplasm] + Phosphate [cytosol] | several | - | k141_9_46 | -
PGP140abcpp: Phosphatidylglycerophosphate transport via ABC system (n-C14:0, periplasm) | ATP [cytosol] + H2O [cytosol] + Phosphatidylglycerophosphate (ditetradecanoyl, n-C14:0) [cytosol] => ADP [cytosol] + H+ [cytosol] + Phosphatidylglycerophosphate (ditetradecanoyl, n-C14:0) [periplasm] + Phosphate [cytosol] | several | - | k141_9_46 | -
PGP141abcpp: Phosphatidylglycerophosphate transport via ABC system (n-C14:1, periplasm) | ATP [cytosol] + H2O [cytosol] + Phosphatidylglycerophosphate (ditetradec-7-enoyl, n-C14:1) [cytosol] => ADP [cytosol] + H+ [cytosol] + Phosphatidylglycerophosphate (ditetradec-7-enoyl, n-C14:1) [periplasm] + Phosphate [cytosol] | several | - | k141_9_46 | -
PGP160abcpp: Phosphatidylglycerophosphate transport via ABC system (n-C16:0, periplasm) | ATP [cytosol] + H2O [cytosol] + Phosphatidylglycerophosphate (dihexadecanoyl, n-C16:0) [cytosol] => ADP [cytosol] + H+ [cytosol] + Phosphatidylglycerophosphate (dihexadecanoyl, n-C16:0) [periplasm] + Phosphate [cytosol] | several | - | k141_9_46 | -
PGP161abcpp: Phosphatidylglycerophosphate transport via ABC system (n-C16:1, periplasm) | ATP [cytosol] + H2O [cytosol] + Phosphatidylglycerophosphate (dihexadec-9-enoyl, n-C16:1) [cytosol] => ADP [cytosol] + H+ [cytosol] + Phosphatidylglycerophosphate (dihexadec-9-enoyl, n-C16:1) [periplasm] + Phosphate [cytosol] | several | - | k141_9_46 | -
PGP180abcpp: Phosphatidylglycerophosphate transport via ABC system (n-C18:0, periplasm) | ATP [cytosol] + H2O [cytosol] + Phosphatidylglycerophosphate (dioctadecanoyl, n-C18:0) [cytosol] => ADP [cytosol] + H+ [cytosol] + Phosphatidylglycerophosphate (dioctadecanoyl, n-C18:0) [periplasm] + Phosphate [cytosol] | several | - | k141_9_46 | -
PGP181abcpp: Phosphatidylglycerophosphate transport via ABC system (n-C18:1, periplasm) | ATP [cytosol] + H2O [cytosol] + Phosphatidylglycerophosphate (dioctadec-11-enoyl, n-C18:1) [cytosol] => ADP [cytosol] + H+ [cytosol] + Phosphatidylglycerophosphate (dioctadec-11-enoyl, n-C18:1) [periplasm] + Phosphate [cytosol] | several | - | k141_9_46 | -
PPAt4pp: Na+/Propionate symporter (periplasm) | Sodium [periplasm] + Propionate (n-C3:0) [periplasm] => Sodium [cytosol] + Propionate (n-C3:0) [cytosol] | several | - | k141_1_149 | -
PROabcpp: L-proline transport via ABC system (periplasm) | ATP [cytosol] + H2O [cytosol] + L-Proline [periplasm] => ADP [cytosol] + H+ [cytosol] + Phosphate [cytosol] + L-Proline [cytosol] | several | - | k141_11_167 or k141_9_7 or (k141_11_173 and k141_11_95 and k141_11_97) or (k141_11_249 and k141_1_191 and k141_1_192 and k141_1_193 and k141_1_194) | -
PROt2rpp: L-proline reversible transport via proton symport (periplasm) | H+ [periplasm] + L-Proline [periplasm] => H+ [cytosol] + L-Proline [cytosol] | several | - | k141_1_206 | -
PROt4pp: Na+/Proline-L symporter (periplasm) | Sodium [periplasm] + L-Proline [periplasm] => Sodium [cytosol] + L-Proline [cytosol] | several | - | k141_1_149 | -
PTRCabcpp: Putrescine transport via ABC system (periplasm) | ATP [cytosol] + H2O [cytosol] + Putrescine [periplasm] => ADP [cytosol] + H+ [cytosol] + Phosphate [cytosol] + Putrescine [cytosol] | several | 3.6.3.31 | k141_10_152 or k141_11_194 or k141_11_224 or k141_12_202 or k141_12_289 or k141_16_65 or k141_1_101 or k141_23_25 | -
PTRCt2pp: Putrescine transport in via proton symport | H+ [periplasm] + Putrescine [periplasm] => H+ [cytosol] + Putrescine [cytosol] | several | - | k141_11_184 | -
QUIN2tpp: Quinate transport (periplasm) | Quinate [periplasm] <=> Quinate [cytosol] | several | - | - | -
QUINtpp: Quinateproton symport transport | H+ [periplasm] + Quinate [periplasm] => H+ [cytosol] + Quinate [cytosol] | several | - | k141_1_202 | -
RHA101tpp: R 3 Hydroxy acid transport diffusion C101   periplasm | 3 Hydroxy 4Z decenic acid [periplasm] <=> 3 Hydroxy 4Z decenic acid [cytosol] | several | - | - | -
RHA140tpp: R 3 Hydroxy acid transport diffusion C140   periplasm | 3 Hydroxytetradecanoic acid [periplasm] <=> 3 Hydroxytetradecanoic acid [cytosol] | several | - | - | -
RHA80tpp: R 3 Hydroxy acid transport diffusion C80   periplasm | 3 hydroxyoctanoic acid [periplasm] <=> 3 hydroxyoctanoic acid [cytosol] | several | - | - | -
RIBabcpp: D-ribose transport via ABC system (periplasm) | ATP [cytosol] + H2O [cytosol] + D-Ribose [periplasm] => ADP [cytosol] + H+ [cytosol] + Phosphate [cytosol] + D-Ribose [cytosol] | several | 3.6.3.17 | k141_11_84 or (k141_11_82 and k141_11_84) or (k141_11_83 and k141_16_78) or (k141_11_82 and k141_11_83 and k141_11_85) or (k141_11_82 and k141_11_84 and k141_11_85) or (k141_11_83 and k141_11_84 and k141_11_85) or (k141_11_82 and k141_11_83 and k141_11_84 and k141_11_85) | -
SALCHS4abcpp: Salmochelin S4 transport via ABC system periplasm | ATP [cytosol] + H2O [cytosol] + Salmochelin-S4 [cytosol] => ADP [cytosol] + H+ [cytosol] + Phosphate [cytosol] + Salmochelin-S4 [periplasm] | several | - | k141_9_45 | -
SERt4pp: L-serine via sodium symport (periplasm) | Sodium [periplasm] + L-Serine [periplasm] => Sodium [cytosol] + L-Serine [cytosol] | several | - | k141_11_205 | -
SKMt2pp: Shikimate transport in via proton symport (periplasm) | H+ [periplasm] + Shikimate [periplasm] => H+ [cytosol] + Shikimate [cytosol] | several | - | k141_1_202 | -
SO3abcpp: Sulfite transport via ABC system (periplasm) | ATP [cytosol] + H2O [cytosol] + Sulfite [periplasm] => ADP [cytosol] + H+ [cytosol] + Phosphate [cytosol] + Sulfite [cytosol] | several | - | k141_11_64 or (k141_10_152 and k141_9_14) | -
SUCptspp: Sucrose transport via PEP:Pyr  (periplasm) | Phosphoenolpyruvate [cytosol] + Sucrose [periplasm] => Pyruvate [cytosol] + Sucrose 6-phosphate [cytosol] | several | - | k141_1_295 | -
THRabcpp: L-threonine transport via ABC system (periplasm) | ATP [cytosol] + H2O [cytosol] + L-Threonine [periplasm] => ADP [cytosol] + H+ [cytosol] + Phosphate [cytosol] + L-Threonine [cytosol] | several | - | k141_11_245 and k141_11_246 and k141_11_247 and k141_11_248 | -
THRt4pp: L-threonine  via sodium symport (periplasm) | Sodium [periplasm] + L-Threonine [periplasm] => Sodium [cytosol] + L-Threonine [cytosol] | several | - | k141_11_205 | -
TNTtpp: Trinitrotoluene transport via diffusion  periplasm to cytosol  irreversible | 2 4 6 Trinitrotoluene [periplasm] => 2 4 6 Trinitrotoluene [cytosol] | several | - | - | -
TREptspp: Trehalose transport via PEP:Pyr PTS (periplasm) | Phosphoenolpyruvate [cytosol] + Trehalose [periplasm] => Pyruvate [cytosol] + Alpha,alpha'-Trehalose 6-phosphate [cytosol] | several | 2.7.1.69 | k141_1_295 or k141_7_25 | -
UHBZ1t_pp: UHBZ1t LPAREN pp RPAREN | 4-Hydroxybenzoate [periplasm] + H+ [periplasm] => 4-Hydroxybenzoate [cytosol] + H+ [cytosol] | several | - | k141_10_100 | -
URATEtpp: Uric acid transporter | H+ [periplasm] + Urate [periplasm] => H+ [cytosol] + Urate [cytosol] | several | - | k141_12_207 | -
URAt2pp: Uracil transport in via proton symport (periplasm) | H+ [periplasm] + Uracil [periplasm] => H+ [cytosol] + Uracil [cytosol] | several | - | k141_11_35 or k141_12_207 | -
UREAtpp: Urea transport via facilitate diffusion (periplasm) | Urea [periplasm] <=> Urea [cytosol] | several | - | k141_1_85 | -
VALabcpp: L-valine transport via ABC system (periplasm) | ATP [cytosol] + H2O [cytosol] + L-Valine [periplasm] => ADP [cytosol] + H+ [cytosol] + Phosphate [cytosol] + L-Valine [cytosol] | several | - | (k141_11_173 and k141_11_95 and k141_11_97) or (k141_11_245 and k141_11_246 and k141_11_247 and k141_11_248) | -
XANt2pp: Xanthine transport in via proton symport (periplasm) | H+ [periplasm] + Xanthine [periplasm] => H+ [cytosol] + Xanthine [cytosol] | several | - | k141_11_35 or k141_12_207 | -
XANtpp: Xanthine reversible transport (periplasm) | Xanthine [periplasm] <=> Xanthine [cytosol] | several | - | - | -
XYLabcpp: D-xylose transport via ABC system (periplasm) | ATP [cytosol] + H2O [cytosol] + D-Xylose [periplasm] => ADP [cytosol] + H+ [cytosol] + Phosphate [cytosol] + D-Xylose [cytosol] | several | - | k141_11_83 or (k141_11_83 and k141_16_78) | -
XYLt2pp: D-xylose transport in via proton symport (periplasm) | H+ [periplasm] + D-Xylose [periplasm] => H+ [cytosol] + D-Xylose [cytosol] | several | - | k141_10_237 or k141_9_43 | -
AI2abcpp: Autoinducer-2 ABC transporter | ATP [cytosol] + H2O [cytosol] + (2R,4S)-2-methyl-2,3,3,4-tetrahydroxytetrahydrofuran [periplasm] => ADP [cytosol] + H+ [cytosol] + (2R,4S)-2-methyl-2,3,3,4-tetrahydroxytetrahydrofuran [cytosol] + Phosphate [cytosol] | several | - | k141_11_82 and k141_1_194 | -
AI2tpp: Quorum signal AI-2 exporter | (2R,4S)-2-methyl-2,3,3,4-tetrahydroxytetrahydrofuran [cytosol] => (2R,4S)-2-methyl-2,3,3,4-tetrahydroxytetrahydrofuran [periplasm] | several | - | - | -
ARBabcpp: L-arabinose transport via ABC system (periplasm) | L-Arabinose [periplasm] + ATP [cytosol] + H2O [cytosol] => ADP [cytosol] + L-Arabinose [cytosol] + H+ [cytosol] + Phosphate [cytosol] | several | 3.6.3.17 | k141_11_84 | -
ARBt3ipp: L-arabinose transport via proton antiport (periplasm) | L-Arabinose [cytosol] + H+ [periplasm] => L-Arabinose [periplasm] + H+ [cytosol] | several | - | k141_10_158 or k141_11_81 | -
ARBt2rpp: L-arabinose transport via proton symport (periplasm) | L-Arabinose [periplasm] + H+ [periplasm] => L-Arabinose [cytosol] + H+ [cytosol] | several | - | k141_9_43 | -
CD2t4pp: Cadmium (Cd+2) transport out via proton antiport (periplasm) | Cadmium [cytosol] + H+ [periplasm] + Potassium [periplasm] => Cadmium [periplasm] + H+ [cytosol] + Potassium [cytosol] | several | - | k141_10_145 | -
NH4t4pp: Ammonium transport out via K+ antiport (periplasm) | Potassium [cytosol] + Ammonium [periplasm] => Potassium [periplasm] + Ammonium [cytosol] | several | - | k141_1_246 | -
COBALTt4pp: Cobalt transport out via proton antiporter (periplasm) | Co2+ [cytosol] + H+ [periplasm] + Potassium [periplasm] => Co2+ [periplasm] + H+ [cytosol] + Potassium [cytosol] | several | - | k141_10_145 | -
NI2t4pp: Nickel transport out via antiport (periplasm) | H+ [periplasm] + Potassium [periplasm] + Nickel [cytosol] => H+ [cytosol] + Potassium [cytosol] + Nickel [periplasm] | several | - | k141_10_145 | -
ZN2t4pp: Zinc transport out via antiport (periplasm) | H+ [periplasm] + Potassium [periplasm] + Zinc [cytosol] => H+ [cytosol] + Potassium [cytosol] + Zinc [periplasm] | several | - | k141_10_145 | -
CHLabcpp: Choline transport via ABC system (periplasm) | ATP [cytosol] + Choline [periplasm] + H2O [cytosol] => ADP [cytosol] + Choline [cytosol] + H+ [cytosol] + Phosphate [cytosol] | several | - | k141_11_224 or k141_12_142 | -
CHLt3pp: Choline transport via proton antiport (periplasm) | Choline [cytosol] + H+ [periplasm] => Choline [periplasm] + H+ [cytosol] | several | - | - | -
CRNDabcpp: D-carnitine transport via ABC system (periplasm) | ATP [cytosol] + D-Carnitine [periplasm] + H2O [cytosol] => ADP [cytosol] + D-Carnitine [cytosol] + H+ [cytosol] + Phosphate [cytosol] | several | - | k141_9_7 | -
CRNt8pp: L-carnitine/D-carnitine antiporter (periplasm) | D-Carnitine [cytosol] + L-Carnitine [periplasm] => D-Carnitine [periplasm] + L-Carnitine [cytosol] | several | - | - | -
CRO4abcpp: Chromate transport via ABC system (periplasm) | ATP [cytosol] + Chromate [periplasm] + H2O [cytosol] => ADP [cytosol] + Chromate [cytosol] + H+ [cytosol] + Phosphate [cytosol] | several | - | k141_11_64 or (k141_10_152 and k141_9_14) | -
CRO4t3pp: Chromate transport out via proton antiport (cytoplasm to periplasm) | Chromate [cytosol] + H+ [periplasm] => Chromate [periplasm] + H+ [cytosol] | several | - | - | -
CYSabc2pp: L-cysteine export via ABC system (cytoplasm to periplasm) | ATP [cytosol] + L-Cysteine [cytosol] + H2O [cytosol] => ADP [cytosol] + L-Cysteine [periplasm] + H+ [cytosol] + Phosphate [cytosol] | several | 3.6.3.21 | k141_1_225 or k141_1_27 or (k141_10_241 and k141_1_27) or (k141_1_225 and k141_1_27) | -
CYSabcpp: L-cysteine uptake via ABC system (periplasm) | ATP [cytosol] + L-Cysteine [periplasm] + H2O [cytosol] => ADP [cytosol] + L-Cysteine [cytosol] + H+ [cytosol] + Phosphate [cytosol] | several | 3.6.3.21 | (k141_11_172 and k141_11_99) or (k141_11_171 and k141_11_172 and k141_11_99) | -
DARBabcpp: D-arabinose transport via ABC system (periplasm) | D Arabinose [periplasm] + ATP [cytosol] + H2O [cytosol] => ADP [cytosol] + D Arabinose [cytosol] + H+ [cytosol] + Phosphate [cytosol] | several | - | k141_11_84 | -
DARBt3ipp: D-arabinose transport via proton antiport (periplasm) | D Arabinose [cytosol] + H+ [periplasm] => D Arabinose [periplasm] + H+ [cytosol] | several | - | - | -
DARBt2rpp: D-arabinose transport via proton symport (periplasm) | D Arabinose [periplasm] + H+ [periplasm] => D Arabinose [cytosol] + H+ [cytosol] | several | - | k141_9_43 | -
GLYBabcpp: Glycine betaine transport via ABC system (periplasm) | ATP [cytosol] + Glycine betaine [periplasm] + H2O [cytosol] => ADP [cytosol] + Glycine betaine [cytosol] + H+ [cytosol] + Phosphate [cytosol] | several | - | k141_11_197 or k141_11_224 or k141_12_142 | -
GLYBt3pp: Glycine betaine transport via proton antiport (periplasm) | Glycine betaine [cytosol] + H+ [periplasm] => Glycine betaine [periplasm] + H+ [cytosol] | several | - | - | -
GLYt2pp: Glycine transport in via proton symport (periplasm) | Glycine [periplasm] + H+ [periplasm] => Glycine [cytosol] + H+ [cytosol] | several | - | k141_1_219 | -
GLYtpp: Glycine transport via facillitated diffusion | Glycine [cytosol] <=> Glycine [periplasm] | several | - | k141_1_85 | -
GTHRDabc2pp: Glutathione export via ABC system (cytoplasm to periplasm) | ATP [cytosol] + Reduced glutathione [cytosol] + H2O [cytosol] => ADP [cytosol] + Reduced glutathione [periplasm] + H+ [cytosol] + Phosphate [cytosol] | several | - | k141_1_225 or k141_1_27 or k141_9_46 or (k141_10_241 and k141_1_27) or (k141_1_225 and k141_1_27) | -
GTHRDabcpp: Reduced glutathione via ABC system (periplasm) | ATP [cytosol] + Reduced glutathione [periplasm] + H2O [cytosol] => ADP [cytosol] + Reduced glutathione [cytosol] + H+ [cytosol] + Phosphate [cytosol] | several | - | (k141_10_121 and k141_10_89 and k141_10_90) or (k141_10_121 and k141_10_89 and k141_10_90 and k141_10_91) or (k141_10_121 and k141_10_89 and k141_10_90 and k141_1_60) | -
LCTSt3ipp: Lactose transport via proton aniport (periplasm) | H+ [periplasm] + Lactose [cytosol] => H+ [cytosol] + Lactose [periplasm] | several | - | k141_10_158 or k141_11_81 | -
LCTStpp: Lactose transport via proton symport (periplasm) | H+ [periplasm] + Lactose [periplasm] => H+ [cytosol] + Lactose [cytosol] | several | - | k141_10_201 | -
MELIBt2pp: Melibiose transport in via symport (periplasm) | H+ [periplasm] + Melibiose [periplasm] => H+ [cytosol] + Melibiose [cytosol] | several | - | k141_10_237 | -
MELIBt3ipp: Melibiose transport in via antiport (periplasm) | H+ [periplasm] + Melibiose [cytosol] => H+ [cytosol] + Melibiose [periplasm] | several | - | k141_10_158 or k141_11_81 | -
METabcpp: L-methionine transport via ABC system (periplasm) | ATP [cytosol] + H2O [cytosol] + L-Methionine [periplasm] => ADP [cytosol] + H+ [cytosol] + L-Methionine [cytosol] + Phosphate [cytosol] | several | - | (k141_10_29 and k141_10_30) or (k141_10_28 and k141_10_29 and k141_10_30) or (k141_11_173 and k141_11_95 and k141_11_97) | -
METt3pp: L-methionine tranport out via proton antiport (periplasm) | H+ [periplasm] + L-Methionine [cytosol] => H+ [cytosol] + L-Methionine [periplasm] | several | - | - | -
MN2tipp: Manganese transport in via permease (no H+) | Manganese [cytosol] => Manganese [periplasm] | several | - | k141_1_56 | -
MNt2pp: Manganese (Mn+2) transport in via proton symport (periplasm) | H+ [periplasm] + Manganese [periplasm] => H+ [cytosol] + Manganese [cytosol] | several | - | k141_16_19 or k141_1_16 | -
PHEME2abcpp: Protoheme transport via ABC system  periplasm to cytosol | ATP [cytosol] + H2O [cytosol] + Protoheme [periplasm] => ADP [cytosol] + H+ [cytosol] + Protoheme [cytosol] + Phosphate [cytosol] | several | - | k141_12_157 | -
PHEMEabcpp: Protoheme transport via ABC system (periplasm) | ATP [cytosol] + H2O [cytosol] + Protoheme [cytosol] => ADP [cytosol] + H+ [cytosol] + Protoheme [periplasm] + Phosphate [cytosol] | several | 3.6.3.41 | - | -
PHEt2rpp: L-phenylalanine reversible transport via proton symport (periplasm) | H+ [periplasm] + L-Phenylalanine [periplasm] => H+ [cytosol] + L-Phenylalanine [cytosol] | several | - | k141_1_182 or k141_1_206 | -
PHEtipp: L-phenylalanine transport out (periplasm) | L-Phenylalanine [cytosol] => L-Phenylalanine [periplasm] | several | - | k141_1_182 | -
SPMDabcpp: Spermidine transport via ABC system (periplasm) | ATP [cytosol] + H2O [cytosol] + Spermidine [periplasm] => ADP [cytosol] + H+ [cytosol] + Phosphate [cytosol] + Spermidine [cytosol] | several | 3.6.3.31 | k141_11_224 or k141_12_202 or k141_12_289 or k141_23_25 | -
SPMDt3pp: Spermidine transport out via proton antiport (periplasm) | H+ [periplasm] + Spermidine [cytosol] => H+ [cytosol] + Spermidine [periplasm] | several | - | - | -
TRPt2rpp: L-tryptophan reversible transport via proton symport (periplasm) | H+ [periplasm] + L-Tryptophan [periplasm] => H+ [cytosol] + L-Tryptophan [cytosol] | several | - | k141_1_182 or k141_1_206 | -
TRPtipp: L-tryptophan transport out (periplasm) | L-Tryptophan [cytosol] => L-Tryptophan [periplasm] | several | - | k141_1_182 | -
TYRt2rpp: L-tyrosine reversible transport via proton symport (periplasm) | H+ [periplasm] + L-Tyrosine [periplasm] => H+ [cytosol] + L-Tyrosine [cytosol] | several | - | k141_1_182 or k141_1_206 | -
TYRtipp: L-tyrosine transport out (periplasm) | L-Tyrosine [cytosol] => L-Tyrosine [periplasm] | several | - | k141_1_182 | -